Organism: Homo sapiens
Category: Metabolic

Summary:
A triglyceride (TG, triacylglycerol, TAG, or triacylglyceride) is an ester derived from glycerol and three fatty acids. Triglycerides are the main constituents of body fat in humans and other animals, as well as vegetable fat. They are also present in the blood to enable the bidirectional transference of adipose fat and blood glucose from the liver, and are a major component of human skin oils. (Wikipedia) De novo biosynthesis of triglycerides is also known as the phosphatidic acid pathway, and it is mainly associated with the liver and adipose tissue. All membrane-localized enzymes are coloured dark green in the image. First, dihydroxyacetone phosphate (or glycerone phosphate) from glycolysis is used by the cytosolic enzyme glycerol-3-phosphate dehydrogenase [NAD(+)] to synthesize sn-glycerol 3-phosphate. Second, the mitochondrial outer membrane enzyme glycerol-3-phosphate acyltransferase esterifies an acyl-group to the sn-1 position of sn-glycerol 3-phosphate to form 1-acyl-sn-glycerol 3-phosphate (lysophosphatidic acid or LPA). The next three steps are localized to the endoplasmic reticulum membrane. The enzyme 1-acyl-sn-glycerol-3-phosphate acyltransferase converts LPA into phosphatidic acid (1,2-diacyl-sn-glycerol 3-phosphate) by esterifying an acyl-group to the sn-2 position of the glycerol backbone. Next, magnesium-dependent phosphatidate phosphatase catalyzes the conversion of phosphatidic acid into diacylglycerol. Last, the enzyme diacylglycerol O-acyltransferase synthesizes triacylglycerol from diacylglycerol and a fatty acyl-CoA.

Proteins:
Glycerol-3-phosphate acyltransferase 1, mitochondrial (GPAM, Q9HCL2); Glycerol-3-phosphate dehydrogenase [NAD(+)], cytoplasmic (GPD1, P21695); 1-acyl-sn-glycerol-3-phosphate acyltransferase alpha (AGPAT1, Q99943); Diacylglycerol O-acyltransferase 1 (DGAT1, O75907); Phosphatidate phosphatase LPIN1 (LPIN1, Q14693)

Metabolites:
Coenzyme A; DG(22:0/20:5(5Z,8Z,11Z,14Z,17Z)/0:0); Dihomo-gamma-Linolenoyl-CoA; Dihydroxyacetone phosphate; Docosanoyl-CoA; Eicosapentaenoyl-CoA; Glycerol 3-phosphate; Hydrogen Ion; LPA(22:0/0:0); NAD; NADH; PA(22:0/20:5(5Z,8Z,11Z,14Z,17Z)); Phosphate; TG(22:0/20:5(5Z,8Z,11Z,14Z,17Z)/20:3(8Z,11Z,14Z)); Water

Reactions:
1. NADH + Dihydroxyacetone phosphate + Hydrogen Ion => NAD + Glycerol 3-phosphate; catalysed by Glycerol-3-phosphate dehydrogenase [NAD(+)], cytoplasmic (GPD1)
2. Docosanoyl-CoA + Glycerol 3-phosphate => Coenzyme A + LPA(22:0/0:0); catalysed by Glycerol-3-phosphate acyltransferase 1, mitochondrial (GPAM)
3. Eicosapentaenoyl-CoA + LPA(22:0/0:0) => Coenzyme A + PA(22:0/20:5(5Z,8Z,11Z,14Z,17Z)); catalysed by 1-acyl-sn-glycerol-3-phosphate acyltransferase alpha (AGPAT1)
4. Water + PA(22:0/20:5(5Z,8Z,11Z,14Z,17Z)) => Phosphate + DG(22:0/20:5(5Z,8Z,11Z,14Z,17Z)/0:0); catalysed by Phosphatidate phosphatase LPIN1 (LPIN1)
5. Dihomo-gamma-Linolenoyl-CoA + DG(22:0/20:5(5Z,8Z,11Z,14Z,17Z)/0:0) => Coenzyme A + TG(22:0/20:5(5Z,8Z,11Z,14Z,17Z)/20:3(8Z,11Z,14Z)); catalysed by Diacylglycerol O-acyltransferase 1 (DGAT1)

Linked pathways:
Glycolysis via Dihydroxyacetone phosphate

References:
PMID 18238778, PMID 21873652, PMID 16214399, PMID 8944226, PMID 24549054, PMID 7772607, PMID 14702039, PMID 17974005

Pathway: De Novo Triacylglycerol Biosynthesis TG(22:0/20:5(5Z,8Z,11Z,14Z,17Z)/20:3(8Z,11Z,14Z)) (SMP0036264, PW037166)